Pathway: Sulfur cycle - Victivallales bacterium CCUG 44730
KEGG pathway vbc01320
Organism: Victivallales bacterium CCUG 44730 (Prokaryotes > Bacteria > Lentisphaerota > unclassified Victivallales)
The steps and any description are KEGG's general ones. This genome's genes are matched to them by orthology.
Class: Pathway map

Sulfur is one of the six most common chemical elements CHNOPS that constitute living organisms. This map shows a biogeochemical cycle of sulfur compounds and how different microorganisms are responsible for chemical transformations under different environments including atmospheric, hydrospheric and lithospheric environments. Details of chemical reactions and responsible enzymes are shown in map00920 for Sulfur metabolism. Here chemical transformations are represented by KEGG modules, including sulfur reduction from elemental sulfur to hydrogen sulfide by sulfur-reducing bacteria and archaea, sulfide oxidation from hydrogen sulfide to elemental sulfur by sulfur-oxidizing phototrophs, sulfur oxidataion from thiosulfate to sulfate by sulfur-oxidizing chemotrophs, dissimilatory sulfate reduction by sulfate-reducing bacteria and archaea, and assimilatory sulfate reduction by both prokaryotes and eukaryotes excluding animals.

## Reactions
  Hydrogen sulfide => L-Cysteine. O-Acetyl-L-serine + Hydrogen sulfide <=> L-Cysteine + Acetate (R00897, EC 2.5.1.47). Catalysed by cysteine synthase: cysK (C5Q97_01545), cysK (C5Q97_20480), cysK (C5Q97_20895).

## Other genes on the map
  C5Q97_00625: hypothetical protein [K00392; EC 1.8.7.1]

## Modules complete in this genome
  Cysteine biosynthesis, serine => cysteine (M00021)
